# Cardiolipin Biosynthesis CL(i-12:0/i-14:0/i-24:0/a-17:0) (SMP0052017, PW052925)

Organism: Homo sapiens
Category: Disease

## Summary
Cardiolipin (CL) is an important component of the inner mitochondrial membrane where it constitutes about 20% of the total lipid composition. It is essential for the optimal function of numerous enzymes that are involved in mitochondrial energy metabolism. (Wikipedia) Cardiolipin biosynthesis occurs mainly in the mitochondria, but there also exists an alternative synthesis route for CDP-diacylglycerol that takes place in the endoplasmic reticulum. This second route may supplement this pathway. All membrane-localized enzymes are coloured dark green in the image. First, dihydroxyacetone phosphate (or glycerone phosphate) from glycolysis is used by the cytosolic enzyme glycerol-3-phosphate dehydrogenase [NAD(+)] to synthesize sn-glycerol 3-phosphate. Second, the mitochondrial outer membrane enzyme glycerol-3-phosphate acyltransferase esterifies an acyl-group to the sn-1 position of sn-glycerol 3-phosphate to form 1-acyl-sn-glycerol 3-phosphate (lysophosphatidic acid or LPA). Third, the enzyme 1-acyl-sn-glycerol-3-phosphate acyltransferase converts LPA into phosphatidic acid (PA or 1,2-diacyl-sn-glycerol 3-phosphate) by esterifying an acyl-group to the sn-2 position of the glycerol backbone. PA is then transferred to the inner mitochondrial membrane to continue cardiolipin synthesis. Fourth, magnesium-dependent phosphatidate cytidylyltransferase catalyzes the conversion of PA into CDP-diacylglycerol. Fifth, CDP-diacylglycerol--glycerol-3-phosphate 3-phosphatidyltransferase synthesizes phosphatidylglycerophosphate (PGP). Sixth, phosphatidylglycerophosphatase and protein-tyrosine phosphatase dephosphorylates PGP to form phosphatidylglycerol (PG). Last, cardiolipin synthase catalyzes the synthesis of cardiolipin by transferring a phosphatidyl group from a second CDP-diacylglycerol to PG. It requires a divalent metal cation cofactor. Newly synthesized cardiolipins undergo remodeling, a process carried out by the enzyme tafazzin. A mutated tafazzin gene disrupts this post-synthetic remodeling and causes Barth syndrome (BTHS), an X-linked human disease (PMID: 16973164). BTHS patients seem to lack acyl specificity and consequently, many potential cardiolipin species can exist (PMID: 16226238).

## Reactions
1. NADH + Dihydroxyacetone phosphate + Hydrogen Ion => NAD + Glycerol 3-phosphate; enzyme: Glycerol-3-phosphate dehydrogenase [NAD(+)], cytoplasmic (GPD1)
2. Isododecanoyl-CoA + Glycerol 3-phosphate => Coenzyme A + LPA(i-12:0/0:0); enzyme: Glycerol-3-phosphate acyltransferase 1, mitochondrial (GPAM)
3. LPA(i-12:0/0:0) + Isotetradecanoyl-CoA => Coenzyme A + PA(i-12:0/i-14:0); enzyme: 1-acyl-sn-glycerol-3-phosphate acyltransferase epsilon (AGPAT5)
4. PA(i-12:0/i-14:0) + Cytidine triphosphate => Pyrophosphate + CDP-DG(i-12:0/i-14:0); enzyme: Phosphatidate cytidylyltransferase 2 (CDS2); EC 2.7.7.41
5. Glycerol 3-phosphate + CDP-DG(i-12:0/i-14:0) => Cytidine monophosphate + PGP(i-12:0/i-14:0); enzyme: CDP-diacylglycerol--glycerol-3-phosphate 3-phosphatidyltransferase, mitochondrial (PGS1); EC 2.7.8.5
6. PGP(i-12:0/i-14:0) + Water => PG(i-12:0/i-14:0) + Phosphate; enzyme: Phosphatidylglycerophosphatase and protein-tyrosine phosphatase 1 (PTPMT1)
7. CDP-DG(i-24:0/a-17:0) + PG(i-12:0/i-14:0) => Cytidine monophosphate + CL(i-12:0/i-14:0/i-24:0/a-17:0); enzyme: Cardiolipin synthase (CRLS1)

## Linked pathways
Glycolysis via Dihydroxyacetone phosphate

## Proteins
Phosphatidate cytidylyltransferase 2 (CDS2, O95674); Cardiolipin synthase (CRLS1, Q9UJA2); CDP-diacylglycerol--glycerol-3-phosphate 3-phosphatidyltransferase, mitochondrial (PGS1, Q32NB8); Glycerol-3-phosphate acyltransferase 1, mitochondrial (GPAM, Q9HCL2); Glycerol-3-phosphate dehydrogenase [NAD(+)], cytoplasmic (GPD1, P21695); Phosphatidylglycerophosphatase and protein-tyrosine phosphatase 1 (PTPMT1, Q8WUK0); 1-acyl-sn-glycerol-3-phosphate acyltransferase epsilon (AGPAT5, Q9NUQ2)

## Metabolites
CDP-DG(i-12:0/i-14:0); CDP-DG(i-24:0/a-17:0); CL(i-12:0/i-14:0/i-24:0/a-17:0); Coenzyme A; Cytidine monophosphate; Cytidine triphosphate; Dihydroxyacetone phosphate; Glycerol 3-phosphate; Hydrogen Ion; Isododecanoyl-CoA; Isotetradecanoyl-CoA; LPA(i-12:0/0:0); NAD; NADH; PA(i-12:0/i-14:0); PG(i-12:0/i-14:0); PGP(i-12:0/i-14:0); Phosphate; Pyrophosphate; Water

## References
PMID 16678169, PMID 21173190, PMID 22409430, PMID 18238778, PMID 16460752, PMID 24549054, PMID 7772607, PMID 14702039, PMID 17974005